Pathway: Biosynthesis of type II polyketide products - Streptomyces noursei ATCC 11455
KEGG pathway snr01057
Organism: Streptomyces noursei ATCC 11455 (Prokaryotes > Bacteria > Actinomycetota > Streptomyces)
Projected from a reference pathway through KEGG orthologs, so not all of it need apply to this organism.
Class: Metabolism > Metabolism of terpenoids and polyketides

Reactions
* Pretetramid => 6-Methylpretetramide. S-Adenosyl-L-methionine + Pretetramid <=> S-Adenosyl-L-homocysteine + 6-Methylpretetramide (R09189, EC 2.1.1.-). Catalysed by C-methyltransferase: SNOUR_35010.
* 7,9,12-Octaketide intermediate 3 => Octaketide bicyclic intermediate. 7,9,12-Octaketide intermediate 3 <=> Octaketide bicyclic intermediate + H2O (R09305, EC 4.-.-.-). Catalysed by cyclase: SNOUR_28580, SNOUR_31900.

Other genes on the map
* SNOUR_09915: oxidase [K21297; EC 1.5.1.36]
* SNOUR_12600: oxidase [K21297; EC 1.5.1.36]
